# Cardiolipin Biosynthesis CL(10:0/14:0/15:0/i-20:0) (SMP0177472)

Organism: Homo sapiens
Category: Metabolic

## Summary
Cardiolipin (CL) is an important component of the inner mitochondrial membrane where it constitutes about 20% of the total lipid composition. It is essential for the optimal function of numerous enzymes that are involved in mitochondrial energy metabolism (Wikipedia). Cardiolipin biosynthesis occurs mainly in the mitochondria, but there also exists an alternative synthesis route for CDP-diacylglycerol that takes place in the endoplasmic reticulum. This second route may supplement this pathway. All membrane-localized enzymes are coloured dark green in the image. First, dihydroxyacetone phosphate (or glycerone phosphate) from glycolysis is used by the cytosolic enzyme glycerol-3-phosphate dehydrogenase [NAD(+)] to synthesize sn-glycerol 3-phosphate. Second, the mitochondrial outer membrane enzyme glycerol-3-phosphate acyltransferase esterifies an acyl-group to the sn-1 position of sn-glycerol 3-phosphate to form 1-acyl-sn-glycerol 3-phosphate (lysophosphatidic acid or LPA). Third, the enzyme 1-acyl-sn-glycerol-3-phosphate acyltransferase converts LPA into phosphatidic acid (PA or 1,2-diacyl-sn-glycerol 3-phosphate) by esterifying an acyl-group to the sn-2 position of the glycerol backbone. PA is then transferred to the inner mitochondrial membrane to continue cardiolipin synthesis. Fourth, magnesium-dependent phosphatidate cytidylyltransferase catalyzes the conversion of PA into CDP-diacylglycerol. Fifth, CDP-diacylglycerol--glycerol-3-phosphate 3-phosphatidyltransferase synthesizes phosphatidylglycerophosphate (PGP). Sixth, phosphatidylglycerophosphatase and protein-tyrosine phosphatase dephosphorylates PGP to form phosphatidylglycerol (PG). Last, cardiolipin synthase catalyzes the synthesis of cardiolipin by transferring a phosphatidyl group from a second CDP-diacylglycerol to PG. It requires a divalent metal cation cofactor.

## References
PMID 16678169, PMID 21173190, PMID 22409430, PMID 18238778, PMID 16460752, PMID 24549054, PMID 7772607, PMID 14702039, PMID 17974005